nicotinate degradation III in an organism or community that the file does not name
Subsystem of bsubtilis (hollowjellyfish0405/GEM-Analysis-gapseq-AlphaGEM-Zebrafish), a genome-scale metabolic model of an organism or community that the file does not name. It holds 3 reactions and 3 genes.

1. 2,3-Dimethylmalate pyruvate-lyase (rxn00987_c0), EC 4.1.3.32
   2,3-Dimethylmalate <-> Pyruvate + Propionate  (cytosol)
   Genes: sp_P54528_P54528
   KEGG R01355; MetaNetX MNXR106948

2. nicotinate:NADP+ 6-oxidoreductase (hydroxylating) (rxn01261_c0), EC 1.17.1.5, 1.5.1.13
   H+ + NADPH + 6-Hydroxynicotinate -> H2O + NADP + Niacin  (cytosol)
   Genes: sp_O32144_O32144
   KEGG R01720; MetaNetX MNXR107141

3. Methylitaconate delta2-delta3-isomerase (rxn02204_c0), EC 5.3.3.6
   Methylitaconate <-> Dimethylmaleic acid  (cytosol)
   Genes: sp_O07931_O07931
   KEGG R03070; MetaNetX MNXR107928